Valine, leucine and isoleucine degradation - Rhodopseudomonas sp. P2A-2r
KEGG pathway rhor00280
Organism: Rhodopseudomonas sp. P2A-2r (Prokaryotes > Bacteria > Alphaproteobacteria > Rhodopseudomonas)
The steps and any description are KEGG's general ones. This genome's genes are matched to them by orthology.
Only part of this genome's gene assignments is listed here.
Class: Metabolism > Amino acid metabolism

[Leucine degradation, leucine => acetoacetate + acetyl-CoA (module M00036, partly present)]
Step 1: L-Leucine <=> 4-Methyl-2-oxopentanoate. L-Leucine + 2-Oxoglutarate <=> 4-Methyl-2-oxopentanoate + L-Glutamate (R01090, EC 2.6.1.42). Catalysed by branched-chain amino acid aminotransferase: ONR75_26150.
Step 2: 4-Methyl-2-oxopentanoate + Enzyme N6-(lipoyl)lysine => [Dihydrolipoyllysine-residue (2-methylpropanoyl)transferase] S-(3-methylbutanoyl)dihydrolipoyllysine. Reaction R07601 then R07602.
Step 3: [Dihydrolipoyllysine-residue (2-methylpropanoyl)transferase] S-(3-methylbutanoyl)dihydrolipoyllysine => 3-Methylbutanoyl-CoA + Enzyme N6-(dihydrolipoyl)lysine. Reaction R04097.
Step 4: Enzyme N6-(dihydrolipoyl)lysine => Enzyme N6-(lipoyl)lysine. Enzyme N6-(dihydrolipoyl)lysine + NAD+ <=> Enzyme N6-(lipoyl)lysine + NADH + H+ (R07618, EC 1.8.1.4). Catalysed by dihydrolipoyl dehydrogenase: lpdA (ONR75_02480), lpdA (ONR75_19335).
Step 5: From the product of step 3: 3-Methylbutanoyl-CoA => 3-Methylcrotonyl-CoA. 3-Methylbutanoyl-CoA + FAD <=> 3-Methylcrotonyl-CoA + FADH2 (R04095, EC 1.3.8.4, 1.3.8.7). Catalysed by acyl-CoA dehydrogenase: ONR75_04565, ONR75_04570, ONR75_07810, ONR75_13995, ONR75_19045, ONR75_20865, ONR75_28235, ONR75_29755; isovaleryl-CoA dehydrogenase: ONR75_28225.
Step 6: 3-Methylcrotonyl-CoA => 3-Methylglutaconyl-CoA. ATP + 3-Methylcrotonyl-CoA + HCO3- <=> ADP + Orthophosphate + 3-Methylglutaconyl-CoA (R04138, EC 6.4.1.4). Catalysed by 3-methylcrotonyl-CoA carboxylase alpha subunit: ONR75_17245; 3-methylcrotonyl-CoA carboxylase beta subunit: ONR75_17240.
Step 7: 3-Methylglutaconyl-CoA <=> (S)-3-Hydroxy-3-methylglutaryl-CoA. Reaction R02085.
Step 8: (S)-3-Hydroxy-3-methylglutaryl-CoA => Acetoacetate. Reaction R01360.

[Propanoyl-CoA metabolism, propanoyl-CoA => succinyl-CoA (module M00741, partly present)]
Step 1: Propanoyl-CoA => (S)-Methylmalonyl-CoA. ATP + Propanoyl-CoA + HCO3- <=> ADP + Orthophosphate + (S)-Methylmalonyl-CoA (R01859, EC 6.4.1.3). Catalysed by propionyl-CoA carboxylase beta subunit: ONR75_14410.
Step 2: (S)-Methylmalonyl-CoA <=> (R)-Methylmalonyl-CoA. (R)-Methylmalonyl-CoA <=> (S)-Methylmalonyl-CoA (R02765, EC 5.1.99.1). Catalysed by methylmalonyl-CoA/ethylmalonyl-CoA epimerase: mce (ONR75_19820).
Step 3: (R)-Methylmalonyl-CoA <=> Succinyl-CoA (R00833, EC 5.4.99.2). Catalysed by methylmalonyl-CoA mutase: ONR75_22600.

[Further reactions]
- (S)-2-Methylbutanoyl-CoA => 2-Methylbut-2-enoyl-CoA. (S)-2-Methylbutanoyl-CoA + Acceptor <=> 2-Methylbut-2-enoyl-CoA + Reduced acceptor (R03172, EC 1.3.8.7). Catalysed by acyl-CoA dehydrogenase: ONR75_04565, ONR75_04570, ONR75_07810, ONR75_13995, ONR75_19045, ONR75_20865, ONR75_28235, ONR75_29755.
- 2-Methylbut-2-enoyl-CoA => (2S,3S)-3-Hydroxy-2-methylbutanoyl-CoA. (2S,3S)-3-Hydroxy-2-methylbutanoyl-CoA <=> 2-Methylbut-2-enoyl-CoA + H2O (R04204, EC 4.2.1.17). Catalysed by 3-hydroxyacyl-CoA dehydrogenase / enoyl-CoA hydratase / 3-hydroxybutyryl-CoA epimerase: ONR75_23800, ONR75_29700, ONR75_31640.
- (2S,3S)-3-Hydroxy-2-methylbutanoyl-CoA <=> 2-Methylacetoacetyl-CoA. (2S,3S)-3-Hydroxy-2-methylbutanoyl-CoA + NAD+ <=> 2-Methylacetoacetyl-CoA + NADH + H+ (R04203, EC 1.1.1.35). Catalysed by 3-hydroxyacyl-CoA dehydrogenase / enoyl-CoA hydratase / 3-hydroxybutyryl-CoA epimerase: ONR75_23800, ONR75_29700, ONR75_31640.
- 2-Methylacetoacetyl-CoA => Propanoyl-CoA + Acetyl-CoA. Propanoyl-CoA + Acetyl-CoA <=> CoA + 2-Methylacetoacetyl-CoA (R00927, EC 2.3.1.16). Catalysed by acetyl-CoA acyltransferase: ONR75_09520, ONR75_28480.
- Acetyl-CoA <=> Acetoacetyl-CoA. 2 Acetyl-CoA <=> CoA + Acetoacetyl-CoA (R00238, EC 2.3.1.16, 2.3.1.9). Catalysed by acetyl-CoA C-acetyltransferase: ONR75_14495, ONR75_20885, ONR75_23705, ONR75_23805, ONR75_25985, ONR75_29705, ONR75_31650; acetyl-CoA acyltransferase: ONR75_09520, ONR75_28480.
- 2-Methylpropanoyl-CoA => 2-Methylprop-2-enoyl-CoA. 2-Methylpropanoyl-CoA + Acceptor <=> 2-Methylprop-2-enoyl-CoA + Reduced acceptor (R02661, EC 1.3.8.7). Catalysed by acyl-CoA dehydrogenase: ONR75_04565, ONR75_04570, ONR75_07810, ONR75_13995, ONR75_19045, ONR75_20865, ONR75_28235, ONR75_29755.
- 2-Methylprop-2-enoyl-CoA => (S)-3-Hydroxyisobutyryl-CoA. 2-Methylprop-2-enoyl-CoA + H2O <=> (S)-3-Hydroxyisobutyryl-CoA (R04224, EC 4.2.1.17). Catalysed by 3-hydroxyacyl-CoA dehydrogenase / enoyl-CoA hydratase / 3-hydroxybutyryl-CoA epimerase: ONR75_23800, ONR75_29700, ONR75_31640.
- (S)-3-Hydroxyisobutyrate <=> (S)-Methylmalonate semialdehyde. (S)-3-Hydroxyisobutyrate + NAD+ <=> (S)-Methylmalonate semialdehyde + NADH + H+ (R05066, EC 1.1.1.31). Catalysed by 3-hydroxyisobutyrate dehydrogenase: ONR75_13955.
- (S)-Methylmalonate semialdehyde => Methylmalonate. (S)-Methylmalonate semialdehyde + NAD+ + H2O <=> Methylmalonate + NADH + H+ (R03869, EC 1.2.1.3). Catalysed by aldehyde dehydrogenase (NAD+): ONR75_11780, ONR75_16005.
- Methylmalonate => (R)-Methylmalonyl-CoA. Methylmalonate + CoA + ATP <=> (R)-Methylmalonyl-CoA + AMP + Diphosphate (R03383, EC 6.2.1.-). Catalysed by malonyl-CoA/methylmalonyl-CoA synthetase: ONR75_02150.
- 3-Methylcrotonyl-CoA <=> 3-Hydroxyisovaleryl-CoA. 3-Hydroxyisovaleryl-CoA <=> 3-Methylcrotonyl-CoA + H2O (R04137, EC 4.2.1.17). Catalysed by 3-hydroxyacyl-CoA dehydrogenase / enoyl-CoA hydratase / 3-hydroxybutyryl-CoA epimerase: ONR75_23800, ONR75_29700, ONR75_31640.
- Acetoacetate <=> Acetoacetyl-CoA. Succinyl-CoA + Acetoacetate <=> Succinate + Acetoacetyl-CoA (R00410, EC 2.8.3.5). Catalysed by 3-oxoacid CoA-transferase subunit A: ONR75_06965; 3-oxoacid CoA-transferase subunit B: ONR75_06970.
- L-Valine <=> 3-Methyl-2-oxobutanoic acid. L-Valine + 2-Oxoglutarate <=> 3-Methyl-2-oxobutanoic acid + L-Glutamate (R01214, EC 2.6.1.42). Catalysed by branched-chain amino acid aminotransferase: ONR75_26150.
- 2-Methyl-3-oxopropanoate => Propanoyl-CoA. 2-Methyl-3-oxopropanoate + CoA + NAD+ <=> Propanoyl-CoA + CO2 + NADH + H+ (R00922, EC 1.2.1.27). Catalysed by malonate-semialdehyde dehydrogenase (acetylating) / methylmalonate-semialdehyde dehydrogenase: ONR75_08835.
- L-Isoleucine <=> (S)-3-Methyl-2-oxopentanoic acid. L-Isoleucine + 2-Oxoglutarate <=> (S)-3-Methyl-2-oxopentanoic acid + L-Glutamate (R02199, EC 2.6.1.42). Catalysed by branched-chain amino acid aminotransferase: ONR75_26150.
- L-3-Aminoisobutanoate <=> (S)-Methylmalonate semialdehyde. L-Alanine + (S)-Methylmalonate semialdehyde <=> Pyruvate + L-3-Aminoisobutanoate (R04187, EC 2.6.1.18). Catalysed by beta-alanine--pyruvate transaminase: ONR75_22855.
